Pathway: Pantothenate and CoA biosynthesis - Streptococcus suis SC070731 (serotype 2)
KEGG pathway ssus00770
Organism: Streptococcus suis SC070731 (serotype 2) (Prokaryotes > Bacteria > Bacilli > Streptococcus)
Projected from a reference pathway through KEGG orthologs, so not all of it need apply to this organism.
Class: Metabolism > Metabolism of cofactors and vitamins

Coenzyme A biosynthesis, pantothenate => CoA (module M00120, complete in this genome):
Step 1: Pantothenate => D-4'-Phosphopantothenate. ATP + Pantothenate <=> ADP + D-4'-Phosphopantothenate (R03018, EC 2.7.1.33). Catalysed by type I pantothenate kinase: NJAUSS_1013.
Step 2: D-4'-Phosphopantothenate => (R)-4'-Phosphopantothenoyl-L-cysteine. CTP + D-4'-Phosphopantothenate + L-Cysteine <=> CMP + Diphosphate + (R)-4'-Phosphopantothenoyl-L-cysteine (R04231, EC 6.3.2.5). Catalysed by phosphopantothenate---cysteine ligase (CTP): NJAUSS_0745.
Step 3: (R)-4'-Phosphopantothenoyl-L-cysteine => Pantetheine 4'-phosphate. (R)-4'-Phosphopantothenoyl-L-cysteine <=> Pantetheine 4'-phosphate + CO2 (R03269, EC 4.1.1.36). Catalysed by phosphopantothenoylcysteine decarboxylase: NJAUSS_0744.
Step 4: Pantetheine 4'-phosphate <=> Dephospho-CoA. ATP + Pantetheine 4'-phosphate <=> Diphosphate + Dephospho-CoA (R03035, EC 2.7.7.3). Catalysed by pantetheine-phosphate adenylyltransferase: NJAUSS_1552.
Step 5: Dephospho-CoA => CoA. ATP + Dephospho-CoA <=> ADP + CoA (R00130, EC 2.7.1.24). Catalysed by dephospho-CoA kinase: NJAUSS_1297.

Further reactions:
* 2-Dehydropantoate <=> (R)-Pantoate. (R)-Pantoate + NADP+ <=> 2-Dehydropantoate + NADPH + H+ (R02472, EC 1.1.1.169). Catalysed by 2-dehydropantoate 2-reductase: NJAUSS_1219.
* L-Valine <=> 3-Methyl-2-oxobutanoic acid. L-Valine + 2-Oxoglutarate <=> 3-Methyl-2-oxobutanoic acid + L-Glutamate (R01214, EC 2.6.1.42). Catalysed by branched-chain amino acid aminotransferase: NJAUSS_0814.
* CoA + Apo-[acyl-carrier protein] => Acyl-carrier protein + Adenosine 3',5'-bisphosphate. CoA + Apo-[acyl-carrier protein] <=> Adenosine 3',5'-bisphosphate + Acyl-carrier protein (R01625, EC 2.7.8.7). Catalysed by holo-[acyl-carrier protein] synthase: NJAUSS_1672.
* Pyruvate => (S)-2-Acetolactate. (S)-2-Acetolactate + CO2 <=> 2 Pyruvate (R00226, EC 2.2.1.6). Catalysed by acetolactate synthase I/II/III large subunit: NJAUSS_1740; acetolactate synthase I/III small subunit: NJAUSS_1739.
* (S)-2-Acetolactate => (R)-2,3-Dihydroxy-3-methylbutanoate. (R)-2,3-Dihydroxy-3-methylbutanoate + NADP+ <=> (S)-2-Acetolactate + NADPH + H+ (R04439, EC 1.1.1.86). Catalysed by ketol-acid reductoisomerase: NJAUSS_1738.
* (R)-2,3-Dihydroxy-3-methylbutanoate => 3-Methyl-2-oxobutanoic acid. (R)-2,3-Dihydroxy-3-methylbutanoate <=> 3-Methyl-2-oxobutanoic acid + H2O (R04441, EC 4.2.1.9). Catalysed by dihydroxy-acid dehydratase: NJAUSS_1743.
* Pantetheine => Pantetheine 4'-phosphate. ATP + Pantetheine <=> ADP + Pantetheine 4'-phosphate (R02971, EC 2.7.1.33). Catalysed by type I pantothenate kinase: NJAUSS_1013.
* N-((R)-Pantothenoyl)-L-cysteine => (R)-4'-Phosphopantothenoyl-L-cysteine. ATP + N-((R)-Pantothenoyl)-L-cysteine <=> ADP + (R)-4'-Phosphopantothenoyl-L-cysteine (R04391, EC 2.7.1.33). Catalysed by type I pantothenate kinase: NJAUSS_1013.

Modules complete in this genome:
* Valine/isoleucine biosynthesis, pyruvate => valine / 2-oxobutanoate => isoleucine (M00019)
* Coenzyme A biosynthesis, pantothenate => CoA (M00120)
